bin18.mdl (vicru93/Community-scale-metabolic-modelling-in-AD): methyl-coenzyme M oxidation to CO2
Organism: an organism or community that the file does not name
3 reactions and 7 genes.
The model file names no subsystems; reactions are grouped by the subsystem or pathway that their identifiers have in BiGG, VMH, KEGG or MetaCyc, so a group may be only a fragment of its pathway.

1. FTRMBARK-RXN (rxn19735_c0), EC 2.3.1.-
   5-formyl-H4SPT + Methanofurans → H+ + tetrahydrosarcinapterin + Formyl-methanofurans  (cytosol)
   Genes: bin18.fa_assembly.RAST.CDS.963 and bin18.fa_assembly.RAST.CDS.963_mRNA and bin18.fa_assembly.RAST.CDS.2059

2. MERMBARK-RXN (rxn20187_c0), EC 1.5.99.-, 1.5.98.-
   H+ + 1-[4-({(1R)-1-[(6S,7S)-2-amino-5,7-dimethyl-4-oxo-3,4,5,6,7,8-hexahydropteridin-6-yl]ethyl}amino)phenyl]-5-O-[5-O-({[(2S)-4-carboxylato-1-{[(1S)-1,3-dicarboxylatopropyl]amino}-1-oxobutan-2-yl]oxy}phosphinato)-alpha-DD-ribofuranosyl]-1-deoxy-D-ribitol + Oxidized-Factor-F420 ⇌ 5,10-Methylene-H4SPT + Reduced-Factor-F420  (cytosol)
   Genes: bin18.fa_assembly.RAST.CDS.2208_mRNA and bin18.fa_assembly.RAST.CDS.2208

3. MTDMBARK-RXN (rxn20214_c0), EC 1.5.99.-
   2 H+ + 5,10-Methylene-H4SPT + Oxidized-Factor-F420 ⇌ methenyl-tetrahydrosarcinapterin + Reduced-Factor-F420  (cytosol)
   Genes: bin18.fa_assembly.RAST.CDS.2128_mRNA and bin18.fa_assembly.RAST.CDS.2128